One subsystem of AGORA2 Pseudomonas aeruginosa LESB58, a genome-scale metabolic model of Pseudomonas aeruginosa LESB58, version 2.01: 144 reactions and 59 genes (part 2 of 2).
Reactions are grouped by the subsystem they have in other AGORA2 strains.

81. acyl-CoA dehydrogenase (hexadecanoyl-CoA), EC 1.3.3.6, 1.3.8.7, 1.3.8.8
   FAD + Palmitoyl-CoA (n-C16:0CoA) ⇌ FADH2 + trans-Hexadec-2-enoyl-CoA  (cytoplasm)
   Genes: PLES_RS15860

82. acyl-CoA dehydrogenase (hexadecanoyl-CoA), irreversible, EC 1.3.8.7, 1.3.8.8
   H+ + trans-Hexadec-2-enoyl-CoA + NADH → NAD+ + Palmitoyl-CoA (n-C16:0CoA)  (cytoplasm)
   Genes: PLES_RS15430 or PLES_RS17120 or PLES_RS19610 or PLES_RS13370 or PLES_RS11690

83. 3-hydroxyacyl-CoA dehydratase (3-hydroxyhexadecanoyl-CoA), EC 4.2.1.17
   (S)-3-Hydroxyhexadecanoyl-CoA ⇌ H2O + trans-Hexadec-2-enoyl-CoA  (cytoplasm)
   Genes: WP_025208378.1 or PLES_RS08475 or WP_003119850.1 or WP_003114169.1 or WP_003085498.1 or WP_003086299.1 or WP_003087759.1 or PLES_RS11965 or WP_003101155.1 or PLES_RS24230 or PLES_RS10620 or PLES_RS28700 or WP_003091874.1 or WP_003144826.1 or WP_012614620.1 or WP_003104155.1 or PLES_RS11505 or WP_003114421.1 or WP_003087972.1 or PLES_RS27625

84. Fatty-Acid- Coenzyme A Ligase (Hexadecenoate)
   ATP + CoA + Hexadecenoate (n-C16:1) ⇌ AMP + Hexadecenoyl-CoA (n-C16:1CoA) + Diphosphate  (cytoplasm)
   Genes: PLES_RS09155 or PLES_RS05790 or WP_003091643.1 or PLES_RS15040 or PLES_RS19190 or PLES_RS11240 or PLES_RS15045 or PLES_RS14920 or WP_003103012.1 or PLES_RS13435 or WP_003091644.1 or PLES_RS14255 or PLES_RS09160

85. C180 Fatty Acid Activation, EC 6.2.1.3
   ATP + CoA + octadecanoate (n-C18:0) → AMP + Diphosphate + Stearoyl-CoA (n-C18:0CoA)  (cytoplasm)
   Genes: PLES_RS09160 or WP_003091644.1 or PLES_RS14255 or PLES_RS14920 or PLES_RS15045 or WP_003103012.1 or PLES_RS13435 or PLES_RS19190 or PLES_RS15040 or PLES_RS11240 or WP_003091643.1 or PLES_RS05790 or PLES_RS09155

86. C181 Fatty Acid Activation, EC 6.2.1.3
   ATP + CoA + octadecenoate (n-C18:1) → AMP + Octadecenoyl-CoA (n-C18:1CoA) + Diphosphate  (cytoplasm)
   Genes: PLES_RS05790 or PLES_RS09155 or WP_003091643.1 or PLES_RS11240 or PLES_RS19190 or PLES_RS15040 or PLES_RS13435 or WP_003103012.1 or PLES_RS14920 or PLES_RS15045 or PLES_RS14255 or WP_003091644.1 or PLES_RS09160

87. fatty-acid--CoA ligase (ANTEISO15), EC 6.2.1.3
   ATP + CoA + Fatty acid (Anteiso-C15:0) ⇌ fa4coa,Anteiso-C15:0 CoA Anteisopentadecanoyl-CoA + AMP + Diphosphate  (cytoplasm)
   Genes: WP_003091644.1 or PLES_RS14255 or PLES_RS13435 or WP_003103012.1 or PLES_RS14920 or PLES_RS15045 or PLES_RS09160 or WP_003091643.1 or PLES_RS05790 or PLES_RS09155 or PLES_RS11240 or PLES_RS19190 or PLES_RS15040

88. fatty-acid--CoA ligase (ANTEISO17), EC 6.2.1.3
   ATP + CoA + Fatty acid (Anteiso-C17:0) ⇌ fa12coa,Anteiso-C17:0 CoA Anteisoheptadecanoyl-CoA + AMP + Diphosphate  (cytoplasm)
   Genes: PLES_RS15040 or PLES_RS19190 or PLES_RS11240 or WP_003091643.1 or PLES_RS09155 or PLES_RS05790 or PLES_RS09160 or WP_003091644.1 or PLES_RS14255 or PLES_RS14920 or PLES_RS15045 or WP_003103012.1 or PLES_RS13435

89. fatty-acid--CoA ligase (ISO14), EC 6.2.1.3
   ATP + CoA + Fatty acid (Iso-C14:0) ⇌ AMP + fa1coa,Iso-C14:0 CoA Isotetradecanoyl-CoA + Diphosphate  (cytoplasm)
   Genes: PLES_RS09160 or PLES_RS13435 or WP_003103012.1 or PLES_RS14920 or PLES_RS15045 or PLES_RS14255 or WP_003091644.1 or PLES_RS11240 or PLES_RS19190 or PLES_RS15040 or PLES_RS05790 or PLES_RS09155 or WP_003091643.1

90. fatty-acid--CoA ligase (ISO15), EC 6.2.1.3
   ATP + CoA + Fatty acid (Iso-C15:0) ⇌ AMP + fa3coa,Iso-C15:0 CoA Isopentadecanoyl-CoA + Diphosphate  (cytoplasm)
   Genes: PLES_RS11240 or PLES_RS15040 or PLES_RS19190 or WP_003091643.1 or PLES_RS05790 or PLES_RS09155 or PLES_RS09160 or PLES_RS14255 or WP_003091644.1 or PLES_RS13435 or WP_003103012.1 or PLES_RS14920 or PLES_RS15045

91. fatty-acid--CoA ligase (ISO16), EC 6.2.1.3
   ATP + CoA + Fatty acid (iso-C16:0) ⇌ AMP + fa6coa,Iso-C16:0 CoA Isohexadecanoyl-CoA + Diphosphate  (cytoplasm)
   Genes: PLES_RS09160 or PLES_RS14255 or WP_003091644.1 or PLES_RS14920 or PLES_RS15045 or PLES_RS13435 or WP_003103012.1 or PLES_RS19190 or PLES_RS15040 or PLES_RS11240 or WP_003091643.1 or PLES_RS09155 or PLES_RS05790

92. fatty-acid--CoA ligase (ISO17), EC 6.2.1.3
   ATP + CoA + Fatty acid (Iso-C17:0) ⇌ AMP + fa11coa, Iso-C17:0 CoA Isoheptadecanoyl-CoA + Diphosphate  (cytoplasm)
   Genes: WP_003091643.1 or PLES_RS09155 or PLES_RS05790 or PLES_RS15040 or PLES_RS19190 or PLES_RS11240 or WP_003091644.1 or PLES_RS14255 or PLES_RS15045 or PLES_RS14920 or PLES_RS13435 or WP_003103012.1 or PLES_RS09160

93. fatty-acid-CoA ligase (isobutyrate), EC 6.2.1.3
   ATP + CoA + Isobutyrate, 2-Methylpropanoate → AMP + isobutyryl-CoA(4-) + Diphosphate  (cytoplasm)

94. fatty-acid-CoA ligase (isovalerate), EC 6.2.1.3
   ATP + CoA + Isovalerate, 3-Methylbutanoate → AMP + Isovaleryl-CoA + Diphosphate  (cytoplasm)

95. 3-hydroxyacyl-CoA dehydrogenase (acetoacetyl-CoA), EC 1.1.1.35
   Acetoacetyl-CoA + H+ + NADH ⇌ (S)-3-hydroxybutanoyl-CoA(4-) + NAD+  (cytoplasm)
   Genes: ((WP_012614293.1 or PLES_RS28700 or PLES_RS10620 or PLES_RS14270 or PLES_RS18580 or WP_003123194.1 or WP_003120403.1 or WP_012613739.1 or PLES_RS29720) and (PLES_RS18580 or PLES_RS23640)) or WP_003123194.1 or PLES_RS18580 or PLES_RS10620 or PLES_RS14270 or PLES_RS28700 or WP_012614293.1 or PLES_RS29720 or WP_012613739.1 or WP_003120403.1

96. 3-hydroxyacyl-CoA dehydratase (3-hydroxybutanoyl-CoA), EC 4.2.1.17
   (S)-3-hydroxybutanoyl-CoA(4-) ⇌ crotonoyl-CoA(4-) + H2O  (cytoplasm)
   Genes: PLES_RS08475 or WP_003119850.1 or WP_003114169.1 or WP_025208378.1 or PLES_RS24230 or WP_003101155.1 or WP_003086299.1 or PLES_RS11965 or WP_003087759.1 or WP_003085498.1 or WP_003144826.1 or WP_003091874.1 or PLES_RS10620 or PLES_RS28700 or PLES_RS27625 or WP_003087972.1 or WP_003114421.1 or PLES_RS11505 or WP_003104155.1 or WP_012614620.1

97. 3-hydroxyacyl-CoA dehydrogenase (3-oxohexanoyl-CoA), EC 1.1.1.35
   3-Oxohexanoyl-CoA + H+ + NADH ⇌ (S)-3-Hydroxyhexanoyl-CoA + NAD+  (cytoplasm)
   Genes: ((PLES_RS23640 or PLES_RS18580) and (PLES_RS14270 or PLES_RS10620 or PLES_RS28700 or WP_003123194.1 or PLES_RS18580 or WP_012614293.1 or PLES_RS29720 or WP_003120403.1 or WP_012613739.1)) or WP_012613739.1 or WP_003120403.1 or PLES_RS29720 or WP_012614293.1 or PLES_RS18580 or WP_003123194.1 or PLES_RS14270 or PLES_RS28700 or PLES_RS10620

98. 3-hydroxyacyl-CoA dehydrogenase (3-oxooctanoyl-CoA), EC 1.1.1.35
   3-Oxooctanoyl-CoA + H+ + NADH ⇌ (S)-3-Hydroxyoctanoyl-CoA + NAD+  (cytoplasm)
   Genes: ((WP_012613739.1 or WP_003120403.1 or PLES_RS29720 or WP_012614293.1 or WP_003123194.1 or PLES_RS18580 or PLES_RS28700 or PLES_RS10620 or PLES_RS14270) and (PLES_RS23640 or PLES_RS18580)) or WP_012614293.1 or PLES_RS28700 or PLES_RS14270 or PLES_RS10620 or WP_003123194.1 or PLES_RS18580 or WP_003120403.1 or WP_012613739.1 or PLES_RS29720

99. 3-hydroxyacyl-CoA dehydratase (3-hydroxyoctanoyl-CoA), EC 4.2.1.17
   (S)-3-Hydroxyoctanoyl-CoA ⇌ H2O + trans-Oct-2-enoyl-CoA  (cytoplasm)
   Genes: WP_003091874.1 or WP_003144826.1 or PLES_RS28700 or PLES_RS10620 or WP_003104155.1 or PLES_RS11505 or WP_003114421.1 or WP_003087972.1 or PLES_RS27625 or WP_012614620.1 or WP_003114169.1 or WP_003119850.1 or PLES_RS08475 or WP_025208378.1 or WP_003101155.1 or PLES_RS24230 or WP_003085498.1 or WP_003087759.1 or PLES_RS11965 or WP_003086299.1

100. acyl-CoA dehydrogenase (octanoyl-CoA), EC 1.3.3.6, 1.3.8.7, 1.3.8.8
   FAD + Octanoyl-CoA (n-C8:0CoA) ⇌ FADH2 + trans-Oct-2-enoyl-CoA  (cytoplasm)
   Genes: PLES_RS15860

101. acyl-CoA dehydrogenase (octanoyl-CoA), reversed, EC 1.3.8.7, 1.3.8.8
   H+ + NADH + trans-Oct-2-enoyl-CoA → NAD+ + Octanoyl-CoA (n-C8:0CoA)  (cytoplasm)
   Genes: PLES_RS19610 or PLES_RS17120 or PLES_RS15430 or PLES_RS11690 or PLES_RS13370

102. 3-hydroxyacyl-CoA dehydrogenase (3-oxodecanoyl-CoA), EC 1.1.1.35
   3-Oxodecanoyl-CoA + H+ + NADH ⇌ (S)-3-Hydroxydecanoyl-CoA + NAD+  (cytoplasm)
   Genes: ((WP_003123194.1 or PLES_RS18580 or PLES_RS28700 or PLES_RS14270 or PLES_RS10620 or WP_012614293.1 or PLES_RS29720 or WP_012613739.1 or WP_003120403.1) and (PLES_RS23640 or PLES_RS18580)) or WP_012613739.1 or WP_003120403.1 or PLES_RS29720 or WP_012614293.1 or WP_003123194.1 or PLES_RS18580 or PLES_RS14270 or PLES_RS10620 or PLES_RS28700

103. 3-hydroxyacyl-CoA dehydratase (3-hydroxydecanoyl-CoA), EC 4.2.1.17
   (S)-3-Hydroxydecanoyl-CoA ⇌ trans-Dec-2-enoyl-CoA + H2O  (cytoplasm)
   Genes: PLES_RS28700 or PLES_RS10620 or WP_003091874.1 or WP_003144826.1 or WP_012614620.1 or PLES_RS11505 or WP_003104155.1 or PLES_RS27625 or WP_003087972.1 or WP_003114421.1 or WP_025208378.1 or WP_003114169.1 or WP_003119850.1 or PLES_RS08475 or WP_003085498.1 or WP_003087759.1 or PLES_RS11965 or WP_003086299.1 or WP_003101155.1 or PLES_RS24230

104. acyl-CoA dehydrogenase (decanoyl-CoA), EC 1.3.99.3
   Decanoyl-CoA (n-C10:0CoA) + FAD ⇌ trans-Dec-2-enoyl-CoA + FADH2  (cytoplasm)
   Genes: PLES_RS15860

105. acyl-CoA dehydrogenase (decanoyl-CoA), reversed, EC 1.3.8.7, 1.3.8.8
   trans-Dec-2-enoyl-CoA + H+ + NADH → Decanoyl-CoA (n-C10:0CoA) + NAD+  (cytoplasm)
   Genes: PLES_RS13370 or PLES_RS11690 or PLES_RS19610 or PLES_RS17120 or PLES_RS15430

106. 3-hydroxyacyl-CoA dehydrogenase (3-oxododecanoyl-CoA), EC 1.1.1.35
   3-Oxododecanoyl-CoA + H+ + NADH ⇌ (S)-3-Hydroxydodecanoyl-CoA + NAD+  (cytoplasm)
   Genes: ((PLES_RS18580 or WP_003123194.1 or PLES_RS10620 or PLES_RS14270 or PLES_RS28700 or WP_012614293.1 or PLES_RS29720 or WP_012613739.1 or WP_003120403.1) and (PLES_RS23640 or PLES_RS18580)) or WP_012614293.1 or PLES_RS28700 or PLES_RS10620 or PLES_RS14270 or WP_003123194.1 or PLES_RS18580 or WP_003120403.1 or WP_012613739.1 or PLES_RS29720

107. 3-hydroxyacyl-CoA dehydratase (3-hydroxydodecanoyl-CoA), EC 4.2.1.17
   (S)-3-Hydroxydodecanoyl-CoA ⇌ trans-Dodec-2-enoyl-CoA + H2O  (cytoplasm)
   Genes: PLES_RS11965 or WP_003087759.1 or WP_003086299.1 or WP_003085498.1 or PLES_RS24230 or WP_003101155.1 or WP_025208378.1 or WP_003114169.1 or PLES_RS08475 or WP_003119850.1 or WP_012614620.1 or WP_003114421.1 or WP_003087972.1 or PLES_RS27625 or PLES_RS11505 or WP_003104155.1 or PLES_RS28700 or PLES_RS10620 or WP_003144826.1 or WP_003091874.1

108. acyl-CoA dehydrogenase (dodecanoyl-CoA), EC 1.3.3.6, 1.3.8.7, 1.3.8.8
   Dodecanoyl-CoA (n-C12:0CoA) + FAD ⇌ trans-Dodec-2-enoyl-CoA + FADH2  (cytoplasm)
   Genes: PLES_RS15860

109. acyl-CoA dehydrogenase (dodecanoyl-CoA), reversed, EC 1.3.8.7, 1.3.8.8
   trans-Dodec-2-enoyl-CoA + H+ + NADH → Dodecanoyl-CoA (n-C12:0CoA) + NAD+  (cytoplasm)
   Genes: PLES_RS13370 or PLES_RS11690 or PLES_RS15430 or PLES_RS17120 or PLES_RS19610

110. 3-hydroxyacyl-CoA dehydrogenase (3-oxotetradecanoyl-CoA), EC 1.1.1.35
   3-Oxotetradecanoyl-CoA + H+ + NADH ⇌ (S)-3-Hydroxytetradecanoyl-CoA + NAD+  (cytoplasm)
   Genes: ((PLES_RS18580 or PLES_RS23640) and (PLES_RS29720 or WP_012613739.1 or WP_003120403.1 or WP_003123194.1 or PLES_RS18580 or PLES_RS28700 or PLES_RS10620 or PLES_RS14270 or WP_012614293.1)) or WP_012614293.1 or WP_003123194.1 or PLES_RS18580 or PLES_RS28700 or PLES_RS14270 or PLES_RS10620 or WP_012613739.1 or WP_003120403.1 or PLES_RS29720

111. 3-hydroxyacyl-CoA dehydrogenase (3-oxohexadecanoyl-CoA), EC 1.1.1.35
   3-oxopalmitoyl-CoA(4-) + H+ + NADH ⇌ (S)-3-Hydroxyhexadecanoyl-CoA + NAD+  (cytoplasm)
   Genes: ((PLES_RS18580 or PLES_RS23640) and (WP_012614293.1 or PLES_RS28700 or PLES_RS10620 or PLES_RS14270 or WP_003123194.1 or PLES_RS18580 or WP_003120403.1 or WP_012613739.1 or PLES_RS29720)) or WP_012614293.1 or PLES_RS18580 or WP_003123194.1 or PLES_RS10620 or PLES_RS14270 or PLES_RS28700 or WP_012613739.1 or WP_003120403.1 or PLES_RS29720

112. 3-hydroxyadipyl-CoA dehydrogenase (NADH), EC 1.1.1.35
   (3S)-3-Hydroxyadipyl-CoA + NAD+ → H+ + NADH + 3-Oxoadipyl-CoA  (cytoplasm)
   Genes: ((PLES_RS23640 or PLES_RS18580) and (WP_012613739.1 or WP_003120403.1 or PLES_RS29720 or WP_012614293.1 or WP_003123194.1 or PLES_RS18580 or PLES_RS28700 or PLES_RS10620 or PLES_RS14270)) or WP_012614293.1 or PLES_RS18580 or WP_003123194.1 or PLES_RS14270 or PLES_RS28700 or PLES_RS10620 or WP_012613739.1 or WP_003120403.1 or PLES_RS29720

113. beta-ketoacyl-ACP synthase, EC 2.3.1.41
   Acetyl-ACP + H+ + Malonyl-[acyl-carrier protein] → acyl carrier protein + Acetoacetyl-ACP + CO2  (cytoplasm)
   Genes: ((PLES_RS10870 or PLES_RS28625) and (PLES_RS08980 or PLES_RS09225)) or PLES_RS19230 or WP_024082598.1 or WP_003111059.1

114. 3-oxoacyl-[acyl-carrier-protein] reductase (n-C4:0), EC 1.1.1.100
   Acetoacetyl-ACP + H+ + NADPH ⇌ (3R)-3-Hydroxyacyl-[acyl-carrier protein] + NADP+  (cytoplasm)
   Genes: PLES_RS10860

115. 3-hydroxyacyl-[acyl-carrier-protein] dehydratase (n-C4:0), EC 4.2.1.59
   (3R)-3-Hydroxyacyl-[acyl-carrier protein] → But-2-enoyl-[acyl-carrier protein] + H2O  (cytoplasm)

116. enoyl-[acyl-carrier-protein] reductase (NADH) (n-C4:0), EC 1.3.1.9
   But-2-enoyl-[acyl-carrier protein] + H+ + NADH → Butyryl-ACP (n-C4:0ACP) + NAD+  (cytoplasm)
   Genes: PLES_RS18190

117. 3-oxoacyl-[acyl-carrier-protein] synthase (n-C6:0), EC 2.3.1.41
   Butyryl-ACP (n-C4:0ACP) + H+ + Malonyl-[acyl-carrier protein] → 3-Oxohexanoyl-[acyl-carrier protein] + acyl carrier protein + CO2  (cytoplasm)
   Genes: ((PLES_RS09225 or PLES_RS08980) and (PLES_RS28625 or PLES_RS10870)) or PLES_RS19230 or WP_024082598.1 or WP_003111059.1

118. 3-oxoacyl-[acyl-carrier-protein] reductase (n-C6:0), EC 1.1.1.100
   3-Oxohexanoyl-[acyl-carrier protein] + H+ + NADPH ⇌ (R)-3-Hydroxyhexanoyl-[acyl-carrier protein] + NADP+  (cytoplasm)
   Genes: PLES_RS10860

119. 3-hydroxyacyl-[acyl-carrier-protein] dehydratase (n-C6:0), EC 4.2.1.59
   (R)-3-Hydroxyhexanoyl-[acyl-carrier protein] → H2O + trans-Hex-2-enoyl-[acyl-carrier protein]  (cytoplasm)

120. enoyl-[acyl-carrier-protein] reductase (NADH) (n-C6:0), EC 1.3.1.9
   H+ + NADH + trans-Hex-2-enoyl-[acyl-carrier protein] → Hexanoyl-ACP (n-C6:0ACP) + NAD+  (cytoplasm)
   Genes: PLES_RS18190

121. 3-oxoacyl-[acyl-carrier-protein] synthase (n-C8:0), EC 2.3.1.41
   H+ + Hexanoyl-ACP (n-C6:0ACP) + Malonyl-[acyl-carrier protein] → 3-Oxooctanoyl-[acyl-carrier protein] + acyl carrier protein + CO2  (cytoplasm)
   Genes: ((PLES_RS10870 or PLES_RS28625) and (PLES_RS09225 or PLES_RS08980)) or PLES_RS19230 or WP_024082598.1 or WP_003111059.1

122. 3-oxoacyl-[acyl-carrier-protein] reductase (n-C8:0), EC 1.1.1.100
   3-Oxooctanoyl-[acyl-carrier protein] + H+ + NADPH ⇌ (R)-3-Hydroxyoctanoyl-[acyl-carrier protein] + NADP+  (cytoplasm)
   Genes: PLES_RS10860

123. 3-hydroxyacyl-[acyl-carrier-protein] dehydratase (n-C8:0), EC 4.2.1.59
   (R)-3-Hydroxyoctanoyl-[acyl-carrier protein] → H2O + trans-Oct-2-enoyl-[acyl-carrier protein]  (cytoplasm)

124. enoyl-[acyl-carrier-protein] reductase (NADH) (n-C8:0), EC 1.3.1.9
   H+ + NADH + trans-Oct-2-enoyl-[acyl-carrier protein] → NAD+ + Octanoyl-ACP (n-C8:0ACP)  (cytoplasm)
   Genes: PLES_RS18190

125. 3-oxoacyl-[acyl-carrier-protein] synthase (n-C10:0), EC 2.3.1.41
   H+ + Malonyl-[acyl-carrier protein] + Octanoyl-ACP (n-C8:0ACP) → 3-Oxodecanoyl-[acyl-carrier protein] + acyl carrier protein + CO2  (cytoplasm)
   Genes: ((PLES_RS28625 or PLES_RS10870) and (PLES_RS08980 or PLES_RS09225)) or PLES_RS19230 or WP_024082598.1 or WP_003111059.1

126. 3-oxoacyl-[acyl-carrier-protein] reductase (n-C10:0), EC 1.1.1.100
   3-Oxodecanoyl-[acyl-carrier protein] + H+ + NADPH ⇌ (R)-3-Hydroxydecanoyl-[acyl-carrier protein] + NADP+  (cytoplasm)
   Genes: PLES_RS10860

127. 3-hydroxyacyl-[acyl-carrier-protein] dehydratase (n-C10:0), EC 4.2.1.59
   (R)-3-Hydroxydecanoyl-[acyl-carrier protein] → H2O + trans-Dec-2-enoyl-[acyl-carrier protein]  (cytoplasm)

128. enoyl-[acyl-carrier-protein] reductase (NADH) (n-C10:0), EC 1.3.1.9
   H+ + NADH + trans-Dec-2-enoyl-[acyl-carrier protein] → Decanoyl-ACP (n-C10:0ACP) + NAD+  (cytoplasm)
   Genes: PLES_RS18190

129. 3-oxoacyl-[acyl-carrier-protein] synthase (n-C12:0), EC 2.3.1.41
   Decanoyl-ACP (n-C10:0ACP) + H+ + Malonyl-[acyl-carrier protein] → 3-Oxododecanoyl-[acyl-carrier protein] + acyl carrier protein + CO2  (cytoplasm)
   Genes: ((PLES_RS28625 or PLES_RS10870) and (PLES_RS08980 or PLES_RS09225)) or PLES_RS19230 or WP_003111059.1 or WP_024082598.1

130. 3-oxoacyl-[acyl-carrier-protein] reductase (n-C12:0), EC 1.1.1.100
   3-Oxododecanoyl-[acyl-carrier protein] + H+ + NADPH ⇌ (R)-3-Hydroxydodecanoyl-[acyl-carrier protein] + NADP+  (cytoplasm)
   Genes: PLES_RS10860

131. 3-hydroxyacyl-[acyl-carrier-protein] dehydratase (n-C12:0), EC 4.2.1.59
   (R)-3-Hydroxydodecanoyl-[acyl-carrier protein] → H2O + trans-Dodec-2-enoyl-[acyl-carrier protein]  (cytoplasm)

132. enoyl-[acyl-carrier-protein] reductase (NADH) (n-C12:0), EC 1.3.1.9
   H+ + NADH + trans-Dodec-2-enoyl-[acyl-carrier protein] → Dodecanoyl-ACP (n-C12:0ACP) + NAD+  (cytoplasm)
   Genes: PLES_RS18190

133. 3-oxoacyl-[acyl-carrier-protein] synthase (n-C14:0), EC 2.3.1.41
   Dodecanoyl-ACP (n-C12:0ACP) + H+ + Malonyl-[acyl-carrier protein] → 3-Oxotetradecanoyl-[acyl-carrier protein] + acyl carrier protein + CO2  (cytoplasm)
   Genes: ((PLES_RS08980 or PLES_RS09225) and (PLES_RS28625 or PLES_RS10870)) or PLES_RS19230 or WP_024082598.1 or WP_003111059.1

134. 3-oxoacyl-[acyl-carrier-protein] reductase (n-C14:0), EC 1.1.1.100
   3-Oxotetradecanoyl-[acyl-carrier protein] + H+ + NADPH ⇌ (R)-3-Hydroxytetradecanoyl-[acyl-carrier protein] + NADP+  (cytoplasm)
   Genes: PLES_RS10860

135. 3-hydroxyacyl-[acyl-carrier-protein] dehydratase (n-C14:0), EC 4.2.1.59
   (R)-3-Hydroxytetradecanoyl-[acyl-carrier protein] → H2O + trans-Tetradec-2-enoyl-[acyl-carrier protein]  (cytoplasm)

136. enoyl-[acyl-carrier-protein] reductase (NADH) (n-C14:0), EC 1.3.1.9
   H+ + NADH + trans-Tetradec-2-enoyl-[acyl-carrier protein] → Myristoyl-ACP (n-C14:0ACP) + NAD+  (cytoplasm)
   Genes: PLES_RS18190

137. 3-oxoacyl-[acyl-carrier-protein] synthase (n-C16:0), EC 2.3.1.41
   H+ + Malonyl-[acyl-carrier protein] + Myristoyl-ACP (n-C14:0ACP) → 3-Oxohexadecanoyl-[acyl-carrier protein] + acyl carrier protein + CO2  (cytoplasm)
   Genes: ((PLES_RS08980 or PLES_RS09225) and (PLES_RS10870 or PLES_RS28625)) or PLES_RS19230 or WP_024082598.1 or WP_003111059.1

138. 3-oxoacyl-[acyl-carrier-protein] reductase (n-C16:0), EC 1.1.1.100
   3-Oxohexadecanoyl-[acyl-carrier protein] + H+ + NADPH ⇌ R-3-hydroxypalmitoyl-[acyl-carrier protein] + NADP+  (cytoplasm)
   Genes: PLES_RS10860

139. Palmitoyl Coenzyme A Hydrolase
   arachidyl coenzyme A + H2O ⇌ arachidate + CoA + H+  (cytoplasm)
   Genes: WP_012614693.1

140. Palmitoyl Coenzyme A Hydrolase
   docosanoylcoa + H2O ⇌ CoA + Behenic acid + H+  (cytoplasm)
   Genes: PLES_RS07300 or WP_012613727.1

141. Palmitoyl Coenzyme A Hydrolase, EC 3.1.2.2
   H2O + tetracosanoyl-CoA (n-C24:0CoA) ⇌ CoA + H+ + lignocerate  (cytoplasm)
   Genes: WP_012613727.1 or PLES_RS07300

142. RE3237
   H2O + nervonyl coenzyme A ⇌ CoA + H+ + nervonate  (cytoplasm)
   Genes: WP_012613727.1 or PLES_RS07300

143. RE3238
   11-cis-eicosenoyl-CoA + H2O ⇌ Eicosenoic acid + CoA + H+  (cytoplasm)
   Genes: WP_012613727.1 or PLES_RS07300

144. RE3239
   cis-13-docosenoyl-CoA + H2O ⇌ CoA + docosenoic acid (C22:1) + H+  (cytoplasm)
   Genes: WP_012613727.1 or PLES_RS07300

Subsystem: Fatty acid synthesis